Organism: Weissella confusa LBAE C39-2
Category: Metabolic
Propagated by homology from PW000815

## Description
The biosynthesis of L-tryptophan begins with L-glutamine interacting with a chorismate through a anthranilate synthase which results in a L-glutamic acid, a pyruvic acid, a hydrogen ion and a 2-aminobenzoic acid. The aminobenzoic acid interacts with a phosphoribosyl pyrophosphate through an anthranilate synthase component II resulting in a pyrophosphate and a N-(5-phosphoribosyl)-anthranilate. The latter compound is then metabolized by an indole-3-glycerol phosphate synthase / phosphoribosylanthranilate isomerase resulting in a 1-(o-carboxyphenylamino)-1-deoxyribulose 5'-phosphate. This compound then interacts with a hydrogen ion through a indole-3-glycerol phosphate synthase / phosphoribosylanthranilate isomerase resulting in the release of carbon dioxide, a water molecule and a (1S,2R)-1-C-(indol-3-yl)glycerol 3-phosphate. The latter compound then interacts with a D-glyceraldehyde 3-phosphate and an Indole. The indole interacts with an L-serine through a tryptophan synthase, β subunit dimer resulting in a water molecule and an L-tryptophan. The metabolism of L-tryptophan starts with L-tryptophan being dehydrogenated by a tryptophanase / L-cysteine desulfhydrase resulting in the release of a hydrogen ion, an Indole and a 2-aminoacrylic acid. The latter compound is isomerized into a 2-iminopropanoate. This compound then interacts with a water molecule and a hydrogen ion spontaneously resulting in the release of an Ammonium and a pyruvic acid. The pyruvic acid then interacts with a coenzyme A through a NAD driven pyruvate dehydrogenase complex resulting in the release of a NADH, a carbon dioxide and an Acetyl-CoA

Pathway: Tryptophan Metabolism (PW685076)